A KEGG organism pathway
Organism: Thioclava litoralis (Prokaryotes > Bacteria > Alphaproteobacteria > Thioclava)
Derived from the reference map by orthology, which does not show that the pathway is active here.
Only part of this genome's gene assignments is listed here. (part 1 of 5)

[Reaction sequence 1 (genes listed for only part of it)]
Step 1: Acetyl-[acyl-carrier protein] + Malonyl-[acyl-carrier protein] <=> Acetoacetyl-[acp]. Acetyl-[acyl-carrier protein] + Malonyl-[acyl-carrier protein] <=> Acetoacetyl-[acp] + CO2 + Acyl-carrier protein (R04355, EC 2.3.1.179, 2.3.1.41). Catalysed by 3-oxoacyl-[acyl-carrier-protein] synthase I: fabB (RPE78_09425); 3-oxoacyl-[acyl-carrier-protein] synthase II: fabF (RPE78_13625).
Step 2: Acetoacetyl-[acp] <=> (3R)-3-Hydroxybutanoyl-[acyl-carrier protein]. (3R)-3-Hydroxybutanoyl-[acyl-carrier protein] + NADP+ <=> Acetoacetyl-[acp] + NADPH + H+ (R04533, EC 1.1.1.100). Catalysed by 3-oxoacyl-[acyl-carrier protein] reductase: RPE78_10535, RPE78_15305.
Step 3: (3R)-3-Hydroxybutanoyl-[acyl-carrier protein] <=> But-2-enoyl-[acyl-carrier protein]. (3R)-3-Hydroxybutanoyl-[acyl-carrier protein] <=> But-2-enoyl-[acyl-carrier protein] + H2O (R04428, EC 4.2.1.59). Catalysed by 3-hydroxyacyl-[acyl-carrier protein] dehydratase / trans-2-decenoyl-[acyl-carrier protein] isomerase: fabA (RPE78_09420); 3-hydroxyacyl-[acyl-carrier-protein] dehydratase: fabZ (RPE78_13135).
Step 4: But-2-enoyl-[acyl-carrier protein] <=> Butyryl-[acp]. Reaction R04429 or R04430.
Step 5: Butyryl-[acp] + Malonyl-[acyl-carrier protein] <=> 3-Oxohexanoyl-[acp]. Butyryl-[acp] + Malonyl-[acyl-carrier protein] <=> 3-Oxohexanoyl-[acp] + CO2 + Acyl-carrier protein (R04952, EC 2.3.1.179, 2.3.1.41). Catalysed by 3-oxoacyl-[acyl-carrier-protein] synthase I: fabB; 3-oxoacyl-[acyl-carrier-protein] synthase II: fabF.
Step 6: 3-Oxohexanoyl-[acp] <=> (3R)-3-Hydroxyhexanoyl-[acyl-carrier protein]. (3R)-3-Hydroxyhexanoyl-[acyl-carrier protein] + NADP+ <=> 3-Oxohexanoyl-[acp] + NADPH + H+ (R04953, EC 1.1.1.100). Catalysed by 3-oxoacyl-[acyl-carrier protein] reductase: RPE78_10535, RPE78_15305.
Step 7: (3R)-3-Hydroxyhexanoyl-[acyl-carrier protein] <=> trans-Hex-2-enoyl-[acp]. (3R)-3-Hydroxyhexanoyl-[acyl-carrier protein] <=> trans-Hex-2-enoyl-[acp] + H2O (R04954, EC 4.2.1.59). Catalysed by 3-hydroxyacyl-[acyl-carrier protein] dehydratase / trans-2-decenoyl-[acyl-carrier protein] isomerase: fabA; 3-hydroxyacyl-[acyl-carrier-protein] dehydratase: fabZ.
Step 8: trans-Hex-2-enoyl-[acp] <=> Hexanoyl-[acp]. Reaction R04955 or R04956.
Step 9: Hexanoyl-[acp] + Malonyl-[acyl-carrier protein] <=> 3-Oxooctanoyl-[acp]. Hexanoyl-[acp] + Malonyl-[acyl-carrier protein] <=> 3-Oxooctanoyl-[acp] + CO2 + Acyl-carrier protein (R04957, EC 2.3.1.179, 2.3.1.41). Catalysed by 3-oxoacyl-[acyl-carrier-protein] synthase I: fabB; 3-oxoacyl-[acyl-carrier-protein] synthase II: fabF.
Step 10: 3-Oxooctanoyl-[acp] <=> (3R)-3-Hydroxyoctanoyl-[acyl-carrier protein]. (3R)-3-Hydroxyoctanoyl-[acyl-carrier protein] + NADP+ <=> 3-Oxooctanoyl-[acp] + NADPH + H+ (R04536, EC 1.1.1.100). Catalysed by 3-oxoacyl-[acyl-carrier protein] reductase: RPE78_10535, RPE78_15305.
Step 11: (3R)-3-Hydroxyoctanoyl-[acyl-carrier protein] <=> trans-Oct-2-enoyl-[acp]. (3R)-3-Hydroxyoctanoyl-[acyl-carrier protein] <=> trans-Oct-2-enoyl-[acp] + H2O (R04537, EC 4.2.1.59). Catalysed by 3-hydroxyacyl-[acyl-carrier protein] dehydratase / trans-2-decenoyl-[acyl-carrier protein] isomerase: fabA; 3-hydroxyacyl-[acyl-carrier-protein] dehydratase: fabZ.
Step 12: trans-Oct-2-enoyl-[acp] <=> Octanoyl-[acp]. Reaction R04958 or R04959.
Step 13: Octanoyl-[acp] + Malonyl-[acyl-carrier protein] <=> 3-Oxodecanoyl-[acp]. Octanoyl-[acp] + Malonyl-[acyl-carrier protein] <=> 3-Oxodecanoyl-[acp] + CO2 + Acyl-carrier protein (R04960, EC 2.3.1.179, 2.3.1.41). Catalysed by 3-oxoacyl-[acyl-carrier-protein] synthase I: fabB; 3-oxoacyl-[acyl-carrier-protein] synthase II: fabF.
Step 14: 3-Oxodecanoyl-[acp] <=> (3R)-3-Hydroxydecanoyl-[acyl-carrier protein]. (3R)-3-Hydroxydecanoyl-[acyl-carrier protein] + NADP+ <=> 3-Oxodecanoyl-[acp] + NADPH (R04534, EC 1.1.1.100). Catalysed by 3-oxoacyl-[acyl-carrier protein] reductase: RPE78_10535, RPE78_15305.
Step 15: (3R)-3-Hydroxydecanoyl-[acyl-carrier protein] <=> trans-Dec-2-enoyl-[acp]. (3R)-3-Hydroxydecanoyl-[acyl-carrier protein] <=> trans-Dec-2-enoyl-[acp] + H2O (R04535, EC 4.2.1.59). Catalysed by 3-hydroxyacyl-[acyl-carrier protein] dehydratase / trans-2-decenoyl-[acyl-carrier protein] isomerase: fabA; 3-hydroxyacyl-[acyl-carrier-protein] dehydratase: fabZ.
Step 16: trans-Dec-2-enoyl-[acp] <=> Decanoyl-[acp]. Reaction R04961 or R04962.
Step 17: Decanoyl-[acp] + Malonyl-[acyl-carrier protein] <=> 3-Oxododecanoyl-[acp]. Decanoyl-[acp] + Malonyl-[acyl-carrier protein] <=> 3-Oxododecanoyl-[acp] + CO2 + Acyl-carrier protein (R04963, EC 2.3.1.179, 2.3.1.41). Catalysed by 3-oxoacyl-[acyl-carrier-protein] synthase I: fabB; 3-oxoacyl-[acyl-carrier-protein] synthase II: fabF.
Step 18: 3-Oxododecanoyl-[acp] <=> (3R)-3-Hydroxydodecanoyl-[acyl-carrier protein]. (3R)-3-Hydroxydodecanoyl-[acyl-carrier protein] + NADP+ <=> 3-Oxododecanoyl-[acp] + NADPH + H+ (R04964, EC 1.1.1.100). Catalysed by 3-oxoacyl-[acyl-carrier protein] reductase: RPE78_10535, RPE78_15305.
Step 19: (3R)-3-Hydroxydodecanoyl-[acyl-carrier protein] <=> trans-Dodec-2-enoyl-[acp]. (3R)-3-Hydroxydodecanoyl-[acyl-carrier protein] <=> trans-Dodec-2-enoyl-[acp] + H2O (R04965, EC 4.2.1.59). Catalysed by 3-hydroxyacyl-[acyl-carrier protein] dehydratase / trans-2-decenoyl-[acyl-carrier protein] isomerase: fabA; 3-hydroxyacyl-[acyl-carrier-protein] dehydratase: fabZ.
Step 20: trans-Dodec-2-enoyl-[acp] <=> Dodecanoyl-[acyl-carrier protein]. Reaction R04724 or R04725.
Step 21: Dodecanoyl-[acyl-carrier protein] + Malonyl-[acyl-carrier protein] <=> 3-Oxotetradecanoyl-[acp]. Dodecanoyl-[acyl-carrier protein] + Malonyl-[acyl-carrier protein] <=> 3-Oxotetradecanoyl-[acp] + CO2 + Acyl-carrier protein (R04726, EC 2.3.1.179, 2.3.1.41). Catalysed by 3-oxoacyl-[acyl-carrier-protein] synthase I: fabB; 3-oxoacyl-[acyl-carrier-protein] synthase II: fabF.
Step 22: 3-Oxotetradecanoyl-[acp] <=> (3R)-3-Hydroxytetradecanoyl-[acyl-carrier protein]. (3R)-3-Hydroxytetradecanoyl-[acyl-carrier protein] + NADP+ <=> 3-Oxotetradecanoyl-[acp] + NADPH + H+ (R04566, EC 1.1.1.100). Catalysed by 3-oxoacyl-[acyl-carrier protein] reductase: RPE78_10535, RPE78_15305.
Step 23: (3R)-3-Hydroxytetradecanoyl-[acyl-carrier protein] <=> trans-Tetradec-2-enoyl-[acp]. (3R)-3-Hydroxytetradecanoyl-[acyl-carrier protein] <=> trans-Tetradec-2-enoyl-[acp] + H2O (R04568, EC 4.2.1.59). Catalysed by 3-hydroxyacyl-[acyl-carrier protein] dehydratase / trans-2-decenoyl-[acyl-carrier protein] isomerase: fabA; 3-hydroxyacyl-[acyl-carrier-protein] dehydratase: fabZ.
Step 24: trans-Tetradec-2-enoyl-[acp] <=> Tetradecanoyl-[acp]. Reaction R04966 or R04967.
Step 25: Tetradecanoyl-[acp] + Malonyl-[acyl-carrier protein] <=> 3-Oxohexadecanoyl-[acp]. Tetradecanoyl-[acp] + Malonyl-[acyl-carrier protein] <=> 3-Oxohexadecanoyl-[acp] + CO2 + Acyl-carrier protein (R04968, EC 2.3.1.179, 2.3.1.41). Catalysed by 3-oxoacyl-[acyl-carrier-protein] synthase I: fabB; 3-oxoacyl-[acyl-carrier-protein] synthase II: fabF.
Step 26: 3-Oxohexadecanoyl-[acp] <=> (3R)-3-Hydroxypalmitoyl-[acyl-carrier protein]. (3R)-3-Hydroxypalmitoyl-[acyl-carrier protein] + NADP+ <=> 3-Oxohexadecanoyl-[acp] + NADPH + H+ (R04543, EC 1.1.1.100). Catalysed by 3-oxoacyl-[acyl-carrier protein] reductase: RPE78_10535, RPE78_15305.
Step 27: (3R)-3-Hydroxypalmitoyl-[acyl-carrier protein] <=> trans-Hexadec-2-enoyl-[acp]. (3R)-3-Hydroxypalmitoyl-[acyl-carrier protein] <=> trans-Hexadec-2-enoyl-[acp] + H2O (R04544, EC 4.2.1.59). Catalysed by 3-hydroxyacyl-[acyl-carrier protein] dehydratase / trans-2-decenoyl-[acyl-carrier protein] isomerase: fabA; 3-hydroxyacyl-[acyl-carrier-protein] dehydratase: fabZ.
Step 28: trans-Hexadec-2-enoyl-[acp] <=> Hexadecanoyl-[acp]. Reaction R04969 or R04970.

[Reaction sequence 2]
Step 1: Pyruvate <=> (S)-2-Acetolactate. (S)-2-Acetolactate + CO2 <=> 2 Pyruvate (R00226, EC 2.2.1.6). Catalysed by acetolactate synthase I/III small subunit: ilvN (RPE78_01915).
Step 2: (S)-2-Acetolactate <=> 3-Hydroxy-3-methyl-2-oxobutanoic acid (R05071, EC 1.1.1.86). Catalysed by ketol-acid reductoisomerase: ilvC (RPE78_10290).
Step 3: 3-Hydroxy-3-methyl-2-oxobutanoic acid => (R)-2,3-Dihydroxy-3-methylbutanoate. (R)-2,3-Dihydroxy-3-methylbutanoate + NADP+ <=> 3-Hydroxy-3-methyl-2-oxobutanoic acid + NADPH + H+ (R04440, EC 1.1.1.86). Catalysed by ketol-acid reductoisomerase: ilvC.
Alternative to steps 2-3: (S)-2-Acetolactate => (R)-2,3-Dihydroxy-3-methylbutanoate. (R)-2,3-Dihydroxy-3-methylbutanoate + NADP+ <=> (S)-2-Acetolactate + NADPH + H+ (R04439, EC 1.1.1.86). Catalysed by ketol-acid reductoisomerase: ilvC.
Step 4: (R)-2,3-Dihydroxy-3-methylbutanoate <=> 3-Methyl-2-oxobutanoic acid. (R)-2,3-Dihydroxy-3-methylbutanoate <=> 3-Methyl-2-oxobutanoic acid + H2O (R04441, EC 4.2.1.9). Catalysed by dihydroxy-acid dehydratase: ilvD (RPE78_09765).
Step 5: 3-Methyl-2-oxobutanoic acid <=> L-Valine. L-Valine + 2-Oxoglutarate <=> 3-Methyl-2-oxobutanoic acid + L-Glutamate (R01214, EC 2.6.1.42). Catalysed by branched-chain amino acid aminotransferase: RPE78_04190.
Step 6: New starting compound: 2-Oxobutanoate <=> (S)-2-Aceto-2-hydroxybutanoate. Pyruvate + 2-Oxobutanoate <=> (S)-2-Aceto-2-hydroxybutanoate + CO2 (R08648, EC 2.2.1.6). Catalysed by acetolactate synthase I/III small subunit: ilvN.
Step 7: (S)-2-Aceto-2-hydroxybutanoate <=> (R)-3-Hydroxy-3-methyl-2-oxopentanoate (R05069, EC 1.1.1.86). Catalysed by ketol-acid reductoisomerase: ilvC.
Step 8: (R)-3-Hydroxy-3-methyl-2-oxopentanoate => (R)-2,3-Dihydroxy-3-methylpentanoate. (R)-2,3-Dihydroxy-3-methylpentanoate + NADP+ <=> (R)-3-Hydroxy-3-methyl-2-oxopentanoate + NADPH + H+ (R05068, EC 1.1.1.86). Catalysed by ketol-acid reductoisomerase: ilvC.
Step 9: (R)-2,3-Dihydroxy-3-methylpentanoate <=> (S)-3-Methyl-2-oxopentanoic acid. (R)-2,3-Dihydroxy-3-methylpentanoate <=> (S)-3-Methyl-2-oxopentanoic acid + H2O (R05070, EC 4.2.1.9). Catalysed by dihydroxy-acid dehydratase: ilvD.
Step 10: (S)-3-Methyl-2-oxopentanoic acid <=> L-Isoleucine. L-Isoleucine + 2-Oxoglutarate <=> (S)-3-Methyl-2-oxopentanoic acid + L-Glutamate (R02199, EC 2.6.1.42). Catalysed by branched-chain amino acid aminotransferase: RPE78_04190.

[Reaction sequence 3 (genes listed for only part of it)]
Step 1: 5-Phospho-alpha-D-ribose 1-diphosphate + L-Glutamine <=> 5-Phosphoribosylamine. 5-Phosphoribosylamine + Diphosphate + L-Glutamate <=> L-Glutamine + 5-Phospho-alpha-D-ribose 1-diphosphate + H2O (R01072, EC 2.4.2.14). Catalysed by amidophosphoribosyltransferase: purF (RPE78_00450).
Step 2: 5-Phosphoribosylamine <=> 5'-Phosphoribosylglycinamide. ATP + 5-Phosphoribosylamine + Glycine <=> ADP + Orthophosphate + 5'-Phosphoribosylglycinamide (R04144, EC 6.3.4.13). Catalysed by phosphoribosylamine---glycine ligase: purD (RPE78_01775).
Step 3: 5'-Phosphoribosylglycinamide <=> 5'-Phosphoribosyl-N-formylglycinamide. 10-Formyltetrahydrofolate + 5'-Phosphoribosylglycinamide <=> Tetrahydrofolate + 5'-Phosphoribosyl-N-formylglycinamide (R04325, EC 2.1.2.2). Catalysed by phosphoribosylglycinamide formyltransferase 1: purN (RPE78_10900).
Step 4: 5'-Phosphoribosyl-N-formylglycinamide <=> 2-(Formamido)-N1-(5'-phosphoribosyl)acetamidine. ATP + 5'-Phosphoribosyl-N-formylglycinamide + L-Glutamine + H2O <=> ADP + Orthophosphate + 2-(Formamido)-N1-(5'-phosphoribosyl)acetamidine + L-Glutamate (R04463, EC 6.3.5.3). Catalysed by phosphoribosylformylglycinamidine synthase subunit PurS: purS (RPE78_10710); phosphoribosylformylglycinamidine synthase subunit PurQ / glutaminase: purQ (RPE78_10715); phosphoribosylformylglycinamidine synthase subunit PurL: purL (RPE78_04950).
Step 5: 2-(Formamido)-N1-(5'-phosphoribosyl)acetamidine <=> Aminoimidazole ribotide. ATP + 2-(Formamido)-N1-(5'-phosphoribosyl)acetamidine <=> ADP + Orthophosphate + Aminoimidazole ribotide (R04208, EC 6.3.3.1). Catalysed by phosphoribosylformylglycinamidine cyclo-ligase: purM (RPE78_10905).
Step 6: Aminoimidazole ribotide <=> 5-Carboxyamino-1-(5-phospho-D-ribosyl)imidazole. Reaction R07404.
Step 7: 5-Carboxyamino-1-(5-phospho-D-ribosyl)imidazole <=> 1-(5-Phospho-D-ribosyl)-5-amino-4-imidazolecarboxylate (R07405, EC 5.4.99.18). Catalysed by 5-(carboxyamino)imidazole ribonucleotide mutase: purE (RPE78_02050).
Step 8: 1-(5-Phospho-D-ribosyl)-5-amino-4-imidazolecarboxylate <=> 1-(5'-Phosphoribosyl)-5-amino-4-(N-succinocarboxamide)-imidazole. Reaction R04591.
Step 9: 1-(5'-Phosphoribosyl)-5-amino-4-(N-succinocarboxamide)-imidazole <=> 1-(5'-Phosphoribosyl)-5-amino-4-imidazolecarboxamide. 1-(5'-Phosphoribosyl)-5-amino-4-(N-succinocarboxamide)-imidazole <=> Fumarate + 1-(5'-Phosphoribosyl)-5-amino-4-imidazolecarboxamide (R04559, EC 4.3.2.2). Catalysed by adenylosuccinate lyase: purB (RPE78_00515).
Step 10: 1-(5'-Phosphoribosyl)-5-amino-4-imidazolecarboxamide <=> 1-(5'-Phosphoribosyl)-5-formamido-4-imidazolecarboxamide. 10-Formyltetrahydrofolate + 1-(5'-Phosphoribosyl)-5-amino-4-imidazolecarboxamide <=> Tetrahydrofolate + 1-(5'-Phosphoribosyl)-5-formamido-4-imidazolecarboxamide (R04560, EC 2.1.2.3). Catalysed by phosphoribosylaminoimidazolecarboxamide formyltransferase / IMP cyclohydrolase: purH (RPE78_06645).
Step 11: 1-(5'-Phosphoribosyl)-5-formamido-4-imidazolecarboxamide <=> IMP. IMP + H2O <=> 1-(5'-Phosphoribosyl)-5-formamido-4-imidazolecarboxamide (R01127, EC 3.5.4.10). Catalysed by phosphoribosylaminoimidazolecarboxamide formyltransferase / IMP cyclohydrolase: purH.

[Reaction sequence 4 (genes listed for only part of it)]
Step 1: L-Aspartate <=> 4-Phospho-L-aspartate. ATP + L-Aspartate <=> ADP + 4-Phospho-L-aspartate (R00480, EC 2.7.2.4). Catalysed by aspartate kinase: RPE78_07855.
Step 2: 4-Phospho-L-aspartate <=> L-Aspartate 4-semialdehyde. Reaction R02291.
Step 3: L-Aspartate 4-semialdehyde <=> (2S,4S)-4-Hydroxy-2,3,4,5-tetrahydrodipicolinate. L-Aspartate 4-semialdehyde + Pyruvate <=> (2S,4S)-4-Hydroxy-2,3,4,5-tetrahydrodipicolinate + H2O (R10147, EC 4.3.3.7). Catalysed by 4-hydroxy-tetrahydrodipicolinate synthase: dapA (RPE78_04690).
Step 4: (2S,4S)-4-Hydroxy-2,3,4,5-tetrahydrodipicolinate <=> 2,3,4,5-Tetrahydrodipicolinate. 2,3,4,5-Tetrahydrodipicolinate + NAD+ + H2O <=> (2S,4S)-4-Hydroxy-2,3,4,5-tetrahydrodipicolinate + NADH + H+ (R04198, EC 1.17.1.8). Catalysed by 4-hydroxy-tetrahydrodipicolinate reductase: dapB (RPE78_07125). Alternatively: 2,3,4,5-Tetrahydrodipicolinate + NADP+ + H2O <=> (2S,4S)-4-Hydroxy-2,3,4,5-tetrahydrodipicolinate + NADPH + H+ (R04199, EC 1.17.1.8). Catalysed by 4-hydroxy-tetrahydrodipicolinate reductase: dapB.
Step 5: 2,3,4,5-Tetrahydrodipicolinate <=> N-Succinyl-2-L-amino-6-oxoheptanedioate. Succinyl-CoA + 2,3,4,5-Tetrahydrodipicolinate + H2O <=> CoA + N-Succinyl-2-L-amino-6-oxoheptanedioate (R04365, EC 2.3.1.117). Catalysed by 2,3,4,5-tetrahydropyridine-2,6-dicarboxylate N-succinyltransferase: dapD (RPE78_06475).
Step 6: N-Succinyl-2-L-amino-6-oxoheptanedioate <=> N-Succinyl-LL-2,6-diaminoheptanedioate. N-Succinyl-LL-2,6-diaminoheptanedioate + 2-Oxoglutarate <=> N-Succinyl-2-L-amino-6-oxoheptanedioate + L-Glutamate (R04475, EC 2.6.1.17). Catalysed by acetylornithine/N-succinyldiaminopimelate aminotransferase: RPE78_04495.
Step 7: N-Succinyl-LL-2,6-diaminoheptanedioate <=> LL-2,6-Diaminoheptanedioate. N-Succinyl-LL-2,6-diaminoheptanedioate + H2O <=> Succinate + LL-2,6-Diaminoheptanedioate (R02734, EC 3.5.1.18). Catalysed by succinyl-diaminopimelate desuccinylase: dapE (RPE78_03575).
Step 8: LL-2,6-Diaminoheptanedioate <=> meso-2,6-Diaminoheptanedioate (R02735, EC 5.1.1.7). Catalysed by diaminopimelate epimerase: dapF (RPE78_05510).
Step 9: meso-2,6-Diaminoheptanedioate <=> L-Lysine. meso-2,6-Diaminoheptanedioate <=> L-Lysine + CO2 (R00451, EC 4.1.1.20). Catalysed by diaminopimelate decarboxylase: lysA (RPE78_00065), lysA (RPE78_05435).

[Reaction sequence 5 (genes listed for only part of it)]
Step 1: alpha-D-Glucose <=> alpha-D-Glucose 6-phosphate. Reaction R01786 or R02189 or R09085.
Step 2: alpha-D-Glucose 6-phosphate <=> D-Fructose 6-phosphate (R13199, EC 5.3.1.9). Catalysed by glucose-6-phosphate isomerase: pgi (RPE78_11350).
Step 3: D-Fructose 6-phosphate <=> D-Fructose 1,6-bisphosphate. Reaction R00756 or R05805.
Step 4: D-Fructose 1,6-bisphosphate <=> Glycerone phosphate + D-Glyceraldehyde 3-phosphate (R01068, EC 4.1.2.13). Catalysed by fructose-bisphosphate aldolase, class I: RPE78_13490.
Step 5: Glycerone phosphate <=> D-Glyceraldehyde 3-phosphate. D-Glyceraldehyde 3-phosphate <=> Glycerone phosphate (R01015, EC 5.3.1.1). Catalysed by triosephosphate isomerase (TIM): tpiA (RPE78_00285).
Step 6: D-Glyceraldehyde 3-phosphate <=> 3-Phospho-D-glyceroyl phosphate. D-Glyceraldehyde 3-phosphate + Orthophosphate + NAD+ <=> 3-Phospho-D-glyceroyl phosphate + NADH + H+ (R01061, EC 1.2.1.12). Catalysed by glyceraldehyde 3-phosphate dehydrogenase (phosphorylating): gap (RPE78_00525), gap (RPE78_00535).
Step 7: 3-Phospho-D-glyceroyl phosphate <=> 3-Phospho-D-glycerate. ATP + 3-Phospho-D-glycerate <=> ADP + 3-Phospho-D-glyceroyl phosphate (R01512, EC 2.7.2.3). Catalysed by phosphoglycerate kinase: RPE78_13495.
Step 8: 3-Phospho-D-glycerate <=> 2-Phospho-D-glycerate. 2-Phospho-D-glycerate <=> 3-Phospho-D-glycerate (R01518, EC 5.4.2.12). Catalysed by 2,3-bisphosphoglycerate-independent phosphoglycerate mutase: gpmI (RPE78_06120).
Step 9: 2-Phospho-D-glycerate <=> Phosphoenolpyruvate. 2-Phospho-D-glycerate <=> Phosphoenolpyruvate + H2O (R00658, EC 4.2.1.11). Catalysed by enolase 1/2/3: eno (RPE78_13460).
Step 10: Phosphoenolpyruvate <=> Pyruvate. ATP + Pyruvate <=> ADP + Phosphoenolpyruvate (R00200, EC 2.7.1.40). Catalysed by pyruvate kinase: RPE78_03835, pyk (RPE78_05360).

[Reaction sequence 6 (genes listed for only part of it)]
Step 1: Cob(II)yrinate a,c diamide <=> Adenosyl cobyrinate a,c diamide. 2 ATP + 2 Cob(II)yrinate a,c diamide + [Reduced NADPH---hemoprotein reductase] <=> 2 Triphosphate + 2 Adenosyl cobyrinate a,c diamide + [Oxidized NADPH---hemoprotein reductase] (R12184, EC 2.5.1.17). Catalysed by cob(I)alamin adenosyltransferase: cobO (RPE78_13060).
Step 2: Adenosyl cobyrinate a,c diamide <=> Adenosyl cobyrinate hexaamide. Reaction R05225.
Step 3: Adenosyl cobyrinate hexaamide <=> Adenosyl cobinamide. ATP + Adenosyl cobyrinate hexaamide + (R)-1-Aminopropan-2-ol <=> ADP + Orthophosphate + Adenosyl cobinamide (R07302, EC 6.3.1.10). Catalysed by cobalamin biosynthesis protein CobC: cobD (RPE78_13070); adenosylcobinamide-phosphate synthase: cbiB (RPE78_13075).
Step 4: Adenosyl cobinamide <=> Adenosyl cobinamide phosphate. Adenosyl cobinamide + ATP <=> Adenosyl cobinamide phosphate + ADP (R05221, EC 2.7.1.156). Catalysed by adenosylcobinamide kinase / adenosylcobinamide-phosphate guanylyltransferase: cobU (RPE78_13090). Alternatively: Adenosyl cobinamide + GTP <=> Adenosyl cobinamide phosphate + GDP (R06558, EC 2.7.1.156). Catalysed by adenosylcobinamide kinase / adenosylcobinamide-phosphate guanylyltransferase: cobU.
Alternative to steps 3-4: Adenosyl cobyrinate hexaamide <=> Adenosyl cobinamide phosphate. Adenosyl cobyrinate hexaamide + D-1-Aminopropan-2-ol O-phosphate + ATP <=> Adenosyl cobinamide phosphate + ADP + Orthophosphate (R06529, EC 6.3.1.10). Catalysed by cobalamin biosynthesis protein CobC: cobD; adenosylcobinamide-phosphate synthase: cbiB.
Step 5: Adenosyl cobinamide phosphate <=> Adenosine-GDP-cobinamide. Adenosyl cobinamide phosphate + GTP <=> Adenosine-GDP-cobinamide + Diphosphate (R05222, EC 2.7.7.62). Catalysed by adenosylcobinamide kinase / adenosylcobinamide-phosphate guanylyltransferase: cobU.
Step 6: New starting compound: Dimethylbenzimidazole <=> N1-(5-Phospho-alpha-D-ribosyl)-5,6-dimethylbenzimidazole. Nicotinate D-ribonucleotide + Dimethylbenzimidazole <=> Nicotinate + N1-(5-Phospho-alpha-D-ribosyl)-5,6-dimethylbenzimidazole + H+ (R04148, EC 2.4.2.21). Catalysed by nicotinate-nucleotide--dimethylbenzimidazole phosphoribosyltransferase: cobT (RPE78_13095).
Step 7: N1-(5-Phospho-alpha-D-ribosyl)-5,6-dimethylbenzimidazole <=> alpha-Ribazole. Reaction R04594.
Step 8: Adenosine-GDP-cobinamide + alpha-Ribazole <=> Cobamide coenzyme. Reaction R05223.

[Reaction sequence 7 (genes listed for only part of it)]
Step 1: D-Glyceraldehyde 3-phosphate + Pyruvate <=> 1-Deoxy-D-xylulose 5-phosphate. Pyruvate + D-Glyceraldehyde 3-phosphate <=> 1-Deoxy-D-xylulose 5-phosphate + CO2 (R05636, EC 2.2.1.7). Catalysed by 1-deoxy-D-xylulose-5-phosphate synthase: dxs (RPE78_07280).
Step 2: 1-Deoxy-D-xylulose 5-phosphate <=> 2-C-Methyl-D-erythritol 4-phosphate. 2-C-Methyl-D-erythritol 4-phosphate + NADP+ <=> 1-Deoxy-D-xylulose 5-phosphate + NADPH + H+ (R05688, EC 1.1.1.267). Catalysed by 1-deoxy-D-xylulose-5-phosphate reductoisomerase: dxr (RPE78_13155).
Step 3: 2-C-Methyl-D-erythritol 4-phosphate <=> 4-(Cytidine 5'-diphospho)-2-C-methyl-D-erythritol. Reaction R05633.
Step 4: 4-(Cytidine 5'-diphospho)-2-C-methyl-D-erythritol <=> 2-Phospho-4-(cytidine 5'-diphospho)-2-C-methyl-D-erythritol. 4-(Cytidine 5'-diphospho)-2-C-methyl-D-erythritol + ATP <=> 2-Phospho-4-(cytidine 5'-diphospho)-2-C-methyl-D-erythritol + ADP (R05634, EC 2.7.1.148). Catalysed by 4-diphosphocytidyl-2-C-methyl-D-erythritol kinase: RPE78_05495.
Step 5: 2-Phospho-4-(cytidine 5'-diphospho)-2-C-methyl-D-erythritol <=> 2-C-Methyl-D-erythritol 2,4-cyclodiphosphate. Reaction R05637.
Step 6: 2-C-Methyl-D-erythritol 2,4-cyclodiphosphate <=> 1-Hydroxy-2-methyl-2-butenyl 4-diphosphate. 2-C-Methyl-D-erythritol 2,4-cyclodiphosphate + 2 Reduced ferredoxin <=> 1-Hydroxy-2-methyl-2-butenyl 4-diphosphate + H2O + 2 Oxidized ferredoxin (R08689, EC 1.17.7.1). Catalysed by (E)-4-hydroxy-3-methylbut-2-enyl-diphosphate synthase: ispG (RPE78_17070). Alternatively: 1-Hydroxy-2-methyl-2-butenyl 4-diphosphate + H2O + Oxidized flavodoxin <=> 2-C-Methyl-D-erythritol 2,4-cyclodiphosphate + Reduced flavodoxin (R10859, EC 1.17.7.3). Catalysed by (E)-4-hydroxy-3-methylbut-2-enyl-diphosphate synthase: ispG.
Step 7: 1-Hydroxy-2-methyl-2-butenyl 4-diphosphate <=> Isopentenyl diphosphate. 1-Hydroxy-2-methyl-2-butenyl 4-diphosphate + 2 Reduced ferredoxin + 2 H+ <=> Isopentenyl diphosphate + 2 Oxidized ferredoxin + H2O (R05884, EC 1.17.7.4). Catalysed by 4-hydroxy-3-methylbut-2-en-1-yl diphosphate reductase: ispH (RPE78_08595).
Step 8: Isopentenyl diphosphate <=> Dimethylallyl diphosphate (R01123, EC 5.3.3.2). Catalysed by isopentenyl-diphosphate Delta-isomerase: RPE78_07635.

[Reaction sequence 8]
Step 1: D-Fructose 6-phosphate <=> D-Glucosamine 6-phosphate. L-Glutamine + D-Fructose 6-phosphate <=> L-Glutamate + D-Glucosamine 6-phosphate (R00768, EC 2.6.1.16). Catalysed by glutamine---fructose-6-phosphate transaminase (isomerizing): glmS (RPE78_01295).
Step 2: D-Glucosamine 6-phosphate <=> alpha-D-Glucosamine 1-phosphate. alpha-D-Glucosamine 1-phosphate <=> D-Glucosamine 6-phosphate (R02060, EC 5.4.2.10). Catalysed by phosphoglucosamine mutase: glmM (RPE78_02310).
Step 3: alpha-D-Glucosamine 1-phosphate <=> N-Acetyl-alpha-D-glucosamine 1-phosphate. Acetyl-CoA + alpha-D-Glucosamine 1-phosphate <=> CoA + N-Acetyl-alpha-D-glucosamine 1-phosphate (R05332, EC 2.3.1.157). Catalysed by bifunctional UDP-N-acetylglucosamine pyrophosphorylase / glucosamine-1-phosphate N-acetyltransferase: glmU (RPE78_01290).
Step 4: N-Acetyl-alpha-D-glucosamine 1-phosphate <=> UDP-N-acetyl-alpha-D-glucosamine. UTP + N-Acetyl-alpha-D-glucosamine 1-phosphate <=> Diphosphate + UDP-N-acetyl-alpha-D-glucosamine (R00416, EC 2.7.7.23). Catalysed by bifunctional UDP-N-acetylglucosamine pyrophosphorylase / glucosamine-1-phosphate N-acetyltransferase: glmU.
Step 5: UDP-N-acetyl-alpha-D-glucosamine <=> UDP-N-acetyl-3-(1-carboxyvinyl)-D-glucosamine. Phosphoenolpyruvate + UDP-N-acetyl-alpha-D-glucosamine <=> UDP-N-acetyl-3-(1-carboxyvinyl)-D-glucosamine + Orthophosphate (R00660, EC 2.5.1.7). Catalysed by UDP-N-acetylglucosamine 1-carboxyvinyltransferase: murA (RPE78_08985).
Step 6: UDP-N-acetyl-3-(1-carboxyvinyl)-D-glucosamine <=> UDP-N-acetylmuramate. UDP-N-acetylmuramate + NAD+ <=> UDP-N-acetyl-3-(1-carboxyvinyl)-D-glucosamine + NADH + H+ (R03191, EC 1.3.1.98). Catalysed by UDP-N-acetylmuramate dehydrogenase: murB (RPE78_01650). Alternatively: UDP-N-acetylmuramate + NADP+ <=> UDP-N-acetyl-3-(1-carboxyvinyl)-D-glucosamine + NADPH + H+ (R03192, EC 1.3.1.98). Catalysed by UDP-N-acetylmuramate dehydrogenase: murB.

[Reaction sequence 9 (genes listed for only part of it)]
Step 1: GTP <=> Formamidopyrimidine nucleoside triphosphate. GTP + H2O <=> Formamidopyrimidine nucleoside triphosphate (R00428, EC 3.5.4.16). Catalysed by GTP cyclohydrolase IB: folE2 (RPE78_01735).
Step 2: Formamidopyrimidine nucleoside triphosphate <=> 2,5-Diaminopyrimidine nucleoside triphosphate. Formamidopyrimidine nucleoside triphosphate + H2O <=> 2,5-Diaminopyrimidine nucleoside triphosphate + Formate (R05046, EC 3.5.4.16). Catalysed by GTP cyclohydrolase IB: folE2.
Step 3: 2,5-Diaminopyrimidine nucleoside triphosphate <=> 2,5-Diamino-6-(5'-triphosphoryl-3',4'-trihydroxy-2'-oxopentyl)-amino-4-oxopyrimidine (R05048, EC 3.5.4.16). Catalysed by GTP cyclohydrolase IB: folE2.
Step 4: 2,5-Diamino-6-(5'-triphosphoryl-3',4'-trihydroxy-2'-oxopentyl)-amino-4-oxopyrimidine <=> 7,8-Dihydroneopterin 3'-triphosphate. 7,8-Dihydroneopterin 3'-triphosphate + H2O <=> 2,5-Diamino-6-(5'-triphosphoryl-3',4'-trihydroxy-2'-oxopentyl)-amino-4-oxopyrimidine (R04639, EC 3.5.4.16). Catalysed by GTP cyclohydrolase IB: folE2.
Step 5: 7,8-Dihydroneopterin 3'-triphosphate <=> 6-Carboxy-5,6,7,8-tetrahydropterin. Reaction R09959.
Step 6: 6-Carboxy-5,6,7,8-tetrahydropterin <=> 7-Carboxy-7-carbaguanine. 6-Carboxy-5,6,7,8-tetrahydropterin <=> 7-Carboxy-7-carbaguanine + Ammonia (R10002, EC 4.3.99.3). Catalysed by 7-carboxy-7-deazaguanine synthase: queE (RPE78_14095).
Step 7: 7-Carboxy-7-carbaguanine <=> 7-Cyano-7-carbaguanine. 2 ATP + Ammonia + 7-Carboxy-7-carbaguanine <=> 2 AMP + 2 Diphosphate + 7-Cyano-7-carbaguanine (R09978, EC 6.3.4.20). Catalysed by 7-cyano-7-deazaguanine synthase: queC (RPE78_06310).
Step 8: 7-Cyano-7-carbaguanine <=> 7-Aminomethyl-7-carbaguanine. 7-Aminomethyl-7-carbaguanine + 2 NADP+ <=> 7-Cyano-7-carbaguanine + 2 NADPH + 2 H+ (R07605, EC 1.7.1.13). Catalysed by 7-cyano-7-deazaguanine reductase: queF (RPE78_13220).

[Reaction sequence 10 (genes listed for only part of it)]
Step 1: Oxaloacetate + Propanoyl-CoA <=> 2-Methylcitrate. 2-Methylcitrate + CoA <=> Propanoyl-CoA + Oxaloacetate + H2O (R00931, EC 2.3.3.5). Catalysed by 2-methylcitrate synthase: prpC (RPE78_16195).
Step 2: 2-Methylcitrate <=> 2-Methyl-trans-aconitate. Reaction R11263.
Step 3: 2-Methyl-trans-aconitate <=> (Z)-But-2-ene-1,2,3-tricarboxylate. Reaction R11264.
Step 4: (Z)-But-2-ene-1,2,3-tricarboxylate <=> (2S,3R)-3-Hydroxybutane-1,2,3-tricarboxylate. (2S,3R)-3-Hydroxybutane-1,2,3-tricarboxylate <=> (Z)-But-2-ene-1,2,3-tricarboxylate + H2O (R04425, EC 4.2.1.99). Catalysed by aconitate hydratase 2 / 2-methylisocitrate dehydratase: RPE78_05520; aconitate hydratase A / 2-methylisocitrate dehydratase: acnA (RPE78_00495).
Step 5: (2S,3R)-3-Hydroxybutane-1,2,3-tricarboxylate <=> Succinate. (2S,3R)-3-Hydroxybutane-1,2,3-tricarboxylate <=> Pyruvate + Succinate (R00409, EC 4.1.3.30). Catalysed by methylisocitrate lyase: prpB (RPE78_16200).
Step 6: Succinate <=> Fumarate. Quinone + Succinate <=> Hydroquinone + Fumarate (R02164, EC 1.3.5.1). Catalysed by succinate dehydrogenase flavoprotein subunit: sdhA (RPE78_08295); succinate dehydrogenase iron-sulfur subunit: RPE78_08305; succinate dehydrogenase cytochrome b subunit: sdhC (RPE78_08285); succinate dehydrogenase membrane anchor subunit: sdhD (RPE78_08290).
Step 7: Fumarate <=> (S)-Malate. (S)-Malate <=> Fumarate + H2O (R01082, EC 4.2.1.2). Catalysed by fumarate hydratase, class II: fumC (RPE78_11905).
Step 8: (S)-Malate <=> Oxaloacetate. (S)-Malate + NAD+ <=> Oxaloacetate + NADH + H+ (R00342, EC 1.1.1.37). Catalysed by malate dehydrogenase: mdh (RPE78_08245). Alternatively: (S)-Malate + Quinone <=> Oxaloacetate + Hydroquinone (R00361, EC 1.1.5.4). Catalysed by malate dehydrogenase (quinone): mqo (RPE78_17450).

[Reaction sequence 11 (genes listed for only part of it)]
Step 1: 2-Oxoglutarate + Enzyme N6-(lipoyl)lysine => [Dihydrolipoyllysine-residue succinyltransferase] S-succinyldihydrolipoyllysine. Reaction R00621 then R03316 or R01700.

Name of this pathway: Metabolic pathways - Thioclava litoralis
KEGG pathway tlb01100
Class: Pathway map
